Path2Models BMID000000140909: Reactions with no subsystem (part 1 of 4)
Organism: Pseudomonas aeruginosa (strain ATCC 15692 / PAO1 / 1C / PRS 101 / LMG 12228)
516 reactions and 468 genes.

1. R05062, EC 1.1.2.8, 1.1.99.8
   prop-2-ynal + pyrroloquinoline quinol(3-) <-> prop-2-yn-1-ol + pyrroloquinoline quinone  (intracellular)
   Genes: exaA
   KEGG R05062

2. 2-Acetolactate pyruvate-lyase (carboxylating), EC 2.2.1.6
   pyruvate + 2-Hydroxyethyl-ThPP <-> H(+) + 2-acetyllactate + Thiamine diphosphate  (intracellular)
   Genes: PA1417 or PA2035 or PA4180 or ilvH or ilvI
   KEGG R03050, R04672

3. MNXR63289_i
   H(+) + 2-acetyllactate + an oxidized electron acceptor <-> CO(2) + butane-2,3-dione + AH2  (intracellular)

4. succinate:acceptor oxidoreductase, EC 1.3.99.1
   AH2 + fumarate(2-) <-> succinate(2-) + an oxidized electron acceptor  (intracellular)
   Genes: sdhC or sdhD or sdhA or sdhB
   KEGG R00412

5. MNXR63514_i, EC 1.14.99.-
   2 H2O + a palmitoleoyl-[acp] + an oxidized electron acceptor <-> AH2 + dioxygen + a palmitoyl-[acp]  (intracellular)
   Genes: MetaCyc_GCXG_467_MONOMER

6. MNXR62055_i, EC 1.14.-.-
   H2O + 3-demethylubiquinol-8 + an oxidized electron acceptor <-> 5-methoxy-2-methyl-3-octaprenylhydroquinone + AH2 + dioxygen  (intracellular)
   Genes: MetaCyc_GCXG_5504_MONOMER

7. MNXR36762_i, EC 2.1.1.201
   H(+) + 5-methoxy-2-methyl-3-octaprenylhydroquinone + S-adenosyl-L-homocysteine <-> S-adenosyl-L-methionine + 6-methoxy-2-octaprenylhydroquinone  (intracellular)

8. MNXR36761_i, EC 1.14.13.-
   H2O + NADP(+) + 6-methoxy-2-octaprenylhydroquinone <-> H(+) + 2-methoxy-6-(all-trans-octaprenyl)phenol + dioxygen + NADPH  (intracellular)

9. D-Amino-acid:oxygen oxidoreductase (deaminating), EC 1.4.3.2, 1.4.3.3
   H2O + dioxygen + a D-amino acid <-> NH4(+) + hydrogen peroxide + a 2-oxocarboxylate  (intracellular)
   Genes: MetaCyc_GCXG_4808_MONOMER
   KEGG R01340

10. MNXR21397_i, EC 6.3.1.-
   H(+) + diphosphate(3-) + N-acetylmuramoyl-L-alanyl-D-isoglutaminyl-N-(β-D-asparaginyl)-L-lysyl-D-alanyl-D-alanine-diphosphoundecaprenyl-N-acetylglucosamine + AMP <-> N-acetylmuramoyl-L-alanyl-D-isoglutaminyl-N-(β-D-asparatyl)-L-lysyl-D-alanyl-D-alanine-diphosphoundecaprenyl-N-acetylglucosamine + NH4(+) + ATP  (intracellular)
   Genes: MetaCyc_GCXG_2297_MONOMER

11. R314-RXN
   nicotinamide + H2O <-> H(+) + NH4(+) + nicotinate  (intracellular)
   Genes: MetaCyc_GCXG_382_MONOMER or MetaCyc_GCXG_893_MONOMER or MetaCyc_GCXG_4405_MONOMER or MetaCyc_GCXG_4595_MONOMER

12. MNXR37222_i, EC 2.5.1.61
   4 H(+) + H2O + 4 porphobilinogen(1-) <-> 4 H(+) + 4 NH4(+) + hydroxymethylbilane  (intracellular)
   Genes: MetaCyc_GCXG_5544_MONOMER

13. MNXR32575_i, EC 4.2.1.75
   H2O + uroporphyrinogen III(8-) <-> hydroxymethylbilane  (intracellular)
   Genes: MetaCyc_GCXG_5543_MONOMER

14. Monocarboxylic acid amide amidohydrolase, EC 3.5.1.4
   H2O + monocarboxylic acid amide <-> H(+) + NH4(+) + fatty acid anion  (intracellular)
   Genes: MetaCyc_GCXG_382_MONOMER or MetaCyc_GCXG_893_MONOMER or MetaCyc_GCXG_4405_MONOMER or MetaCyc_GCXG_4595_MONOMER
   KEGG R03909

15. Carboxylic-ester hydrolase, EC 3.1.1.1
   H(+) + fatty acid anion + a primary alcohol <-> carboxylic ester + H2O  (intracellular)
   Genes: MetaCyc_GCXG_4101_MONOMER
   KEGG R00630

16. Acyl-CoA hydrolase, EC 3.1.2.18, 3.1.2.19, 3.1.2.20
   H2O + acyl-CoA <-> H(+) + CoA + fatty acid anion  (intracellular)
   Genes: MetaCyc_GCXG_4184_MONOMER
   KEGG R00383

17. Acyl phosphate phosphohydrolase, EC 3.6.1.7
   H(+) + fatty acid anion + phosphate <-> acyl monophosphate + H2O  (intracellular)
   Genes: MetaCyc_GCXG_1153_MONOMER
   KEGG R00539

18. MNXR37894_i, EC 2.3.1.-
   1-acyl-sn-glycerol 3-phosphate + phosphate <-> acyl monophosphate + sn-glycerol 3-phosphate(2-)  (intracellular)

19. Glycerophosphodiester glycerophosphohydrolase, EC 3.1.4.46
   H2O + glycerol 1-phosphodiester <-> H(+) + sn-glycerol 3-phosphate(2-) + a primary alcohol  (intracellular)
   Genes: MetaCyc_GCXG_528_MONOMER or MetaCyc_GCXG_2565_MONOMER
   KEGG R00857

20. MNXR63926_i, EC 1.11.1.15
   thioredoxin + alkyl hydroperoxide <-> thioredoxin disulfide + H2O + a primary alcohol  (intracellular)
   Genes: MetaCyc_GCXG_2744_MONOMER

21. MNXR62107_i, EC 1.8.1.-
   H2O + NAD(+) + a primary alcohol <-> H(+) + NADH(2-) + alkyl hydroperoxide  (intracellular)
   Genes: MetaCyc_GCXG_318_MONOMER or MetaCyc_GCXG_319_MONOMER or MetaCyc_GCXG_1042_MONOMER

22. 2-Propyn-1-al:NAD+ oxidoreductase, EC 1.2.1.3
   H2O + prop-2-ynal + NAD(+) <-> 2 H(+) + NADH(2-) + propynoate  (intracellular)
   Genes: PA1027 or exaC or PA4022 or PA4899
   KEGG R02940

23. pyruvate:NAD+ 2-oxidoreductase (CoA-acetylating), EC 1.2.1.-, 1.2.1.51, 1.2.4.1, 1.8.1.4, 2.3.1.12
   CoA + pyruvate + NAD(+) <-> NADH(2-) + CO(2) + acetyl-CoA(4-)  (intracellular)
   Genes: lpdG or lpdV or PA3415 or PA3416 or PA3417 or PA4150 or acoB or PA4152 or lpd3 or aceE or aceF or MetaCyc_GCXG_5296_MONOMER
   KEGG R00209

24. Acetyl-CoA:carbon-dioxide ligase (ADP-forming), EC 6.4.1.2
   acetyl-CoA(4-) + Carboxybiotin-carboxyl-carrier protein <-> malonyl-CoA(5-) + Holo-[carboxylase]  (intracellular)
   Genes: PA0494 or accD or accA or accB or accC
   KEGG R04386

25. biotin-carboxyl-carrier-protein:carbon-dioxide ligase (ADP-forming), EC 6.3.4.14
   ATP + bicarbonate + Holo-[carboxylase] <-> Carboxybiotin-carboxyl-carrier protein + ADP + phosphate  (intracellular)
   Genes: PA0494 or accC or accD or accA or accB
   KEGG R04385

26. MNXR24111_i, EC 2.3.1.12
   CoA + a [pyruvate dehydrogenase E2 protein] N6-S-acetyldihydrolipoyl-L-lysine <-> a [pyruvate dehydrogenase E2 protein] N6-dihydrolipoyl-L-lysine + acetyl-CoA(4-)  (intracellular)
   Genes: MetaCyc_GCXG_5296_MONOMER

27. MNXR24110_i, EC 1.8.1.4
   H(+) + NADH(2-) + a [pyruvate dehydrogenase E2 protein] N6-lipoyl-L-lysine <-> a [pyruvate dehydrogenase E2 protein] N6-dihydrolipoyl-L-lysine + NAD(+)  (intracellular)
   Genes: MetaCyc_GCXG_1794_MONOMER or MetaCyc_GCXG_2463_MONOMER or MetaCyc_GCXG_5107_MONOMER

28. 2-Oxoglutarate dehydrogenase complex, EC 1.2.1.52, 1.2.4.2, 1.8.1.4, 2.3.1.61
   CoA + 2-oxoglutarate + NAD(+) <-> NADH(2-) + CO(2) + succinyl-CoA(5-)  (intracellular)
   Genes: sucA or sucB or lpdG or lpdV or lpd3
   KEGG R08549

29. 3-methyl-2-oxobutanoate:[dihydrolipoyllysine-residue (2-methylpropanoyl)transferase] lipoyllysine 2-oxidoreductase (decarboxylating, acceptor-2-methylpropanoylating), EC 1.2.4.4
   H(+) + 3-methyl-2-oxobutanoate + Enzyme N6-(lipoyl)lysine <-> CO(2) + [Dihydrolipoyllysine-residue (2-methylpropanoyl)transferase] S-(2-methylpropanoyl)dihydrolipoyllysine  (intracellular)
   Genes: bkdA1 or bkdA2
   KEGG R01701

30. (S)-3-Methyl-2-oxopentanoate:[dihydrolipoyllysine-residue (2-methylpropanoyl)transferase] lipoyllysine 2-oxidoreductase (decarboxylating, acceptor-2-methylpropanoylating), EC 1.2.4.4
   H(+) + (S)-3-methyl-2-oxovalerate + Enzyme N6-(lipoyl)lysine <-> CO(2) + [Dihydrolipoyllysine-residue (2-methylpropanoyl)transferase] S-(2-methylbutanoyl)dihydrolipoyllysine  (intracellular)
   Genes: bkdA1 or bkdA2
   KEGG R04225

31. 4-methyl-2-oxopentanoate:[dihydrolipoyllysine-residue (2-methylpropanoyl)transferase] lipoyllysine 2-oxidoreductase (decarboxylating, acceptor-2-methylpropanoylating), EC 1.2.4.4
   H(+) + 4-methyl-2-oxopentanoate + Enzyme N6-(lipoyl)lysine <-> CO(2) + [Dihydrolipoyllysine-residue (2-methylpropanoyl)transferase] S-(3-methylbutanoyl)dihydrolipoyllysine  (intracellular)
   Genes: bkdA1 or bkdA2
   KEGG R01702

32. 2-oxoglutarate:[dihydrolipoyllysine-residue succinyltransferase]-lipoyllysine 2-oxidoreductase (decarboxylating, acceptor-succinylating), EC 1.2.4.2
   2 H(+) + 2-oxoglutarate + Enzyme N6-(lipoyl)lysine <-> CO(2) + [Dihydrolipoyllysine-residue succinyltransferase] S-succinyldihydrolipoyllysine  (intracellular)
   Genes: sucA or sucB or lpdG or lpdV or lpd3
   KEGG R01700

33. R09094
   H(+) + formate <-> CO(2) + H2  (intracellular)
   Genes: fdnI or fdnH or fdnG
   KEGG R09094

34. RXN-13158.c, EC 1.1.1.85
   NAD(+) + (2R,3S)-3-isopropylmalate(2-) <-> NADH(2-) + CO(2) + 4-methyl-2-oxopentanoate  (intracellular)
   Genes: leuB
   KEGG R10052

35. MNXR61624_i, EC 1.2.1.-
   CoA + 4-methyl-2-oxopentanoate + NAD(+) <-> NADH(2-) + CO(2) + isovaleryl-CoA  (intracellular)

36. MNXR63858_i, EC 1.3.8.4
   an oxidized electron-transfer flavoprotein + isovaleryl-CoA <-> a reduced electron-transfer flavoprotein + 3-methylcrotonyl-CoA  (intracellular)
   Genes: MetaCyc_GCXG_2228_MONOMER

37. MNXR20413_i, EC 1.3.8.-
   an oxidized electron-transfer flavoprotein + glutaryl-CoA(5-) <-> a reduced electron-transfer flavoprotein + trans-glutaconyl-CoA  (intracellular)
   Genes: MetaCyc_GCXG_628_MONOMER

38. MNXR61857_i, EC 1.3.8.-
   an oxidized electron-transfer flavoprotein + a 2,3,4-saturated fatty acyl CoA <-> a reduced electron-transfer flavoprotein + a trans-2-enoyl-CoA  (intracellular)
   Genes: MetaCyc_GCXG_688_MONOMER or MetaCyc_GCXG_689_MONOMER or MetaCyc_GCXG_690_MONOMER or MetaCyc_GCXG_937_MONOMER or MetaCyc_GCXG_1073_MONOMER or MetaCyc_GCXG_1221_MONOMER or MetaCyc_GCXG_1223_MONOMER or MetaCyc_GCXG_1390_MONOMER or MetaCyc_GCXG_1487_MONOMER or MetaCyc_GCXG_1740_MONOMER or MetaCyc_GCXG_1838_MONOMER or MetaCyc_GCXG_2762_MONOMER or MetaCyc_GCXG_2764_MONOMER or MetaCyc_GCXG_3034_MONOMER or MetaCyc_GCXG_3833_MONOMER or MetaCyc_GCXG_4214_MONOMER or MetaCyc_GCXG_4441_MONOMER or MetaCyc_GCXG_4690_MONOMER or MetaCyc_GCXG_5259_MONOMER or MetaCyc_GCXG_5274_MONOMER or MetaCyc_GCXG_5275_MONOMER or MetaCyc_GCXG_5300_MONOMER or MetaCyc_GCXG_5470_MONOMER

39. MNXR62076_i, EC 1.3.8.-
   an oxidized electron-transfer flavoprotein + propanoyl-CoA <-> a reduced electron-transfer flavoprotein + acryloyl-CoA(4-)  (intracellular)

40. MNXR61470_i, EC 1.5.5.1
   a reduced electron-transfer flavoprotein + L-glutamine residue <-> an ubiquinol + an oxidized electron-transfer flavoprotein  (intracellular)
   Genes: MetaCyc_GCXG_3177_MONOMER

41. MNXR64189_i, EC 1.3.5.1
   succinate(2-) + L-glutamine residue <-> an ubiquinol + fumarate(2-)  (intracellular)

42. MNXR63948_i, EC 1.3.5.2, 1.3.99.11
   (S)-dihydroorotate + L-glutamine residue <-> an ubiquinol + orotate  (intracellular)

43. MNXR62045_i, EC 1.6.5.3
   5 H(+) + NADH(2-) + L-glutamine residue <-> 4 H(+) + an ubiquinol + NAD(+)  (intracellular)

44. MNXR61449_i, EC 1.10.2.2
   2 a reduced c-type cytochrome + L-glutamine residue <-> an ubiquinol + 2 ferricytochrome c  (intracellular)

45. MNXR63907_i, EC 1.10.3.10
   8 H(+) + 2 H2O + 2 L-glutamine residue <-> 8 H(+) + 2 an ubiquinol + dioxygen  (intracellular)
   Genes: MetaCyc_GCXG_1520_MONOMER or MetaCyc_GCXG_1521_MONOMER or MetaCyc_GCXG_1522_MONOMER or MetaCyc_GCXG_1523_MONOMER

46. N,N-dimethylaniline,NADPH:oxygen oxidoreductase(N-oxide-forming), EC 1.14.13.8
   H2O + N,N-dimethylaniline N-oxide + NADP(+) <-> H(+) + dioxygen + N,N-dimethylaniline + NADPH  (intracellular)
   Genes: MetaCyc_GCXG_1743_MONOMER
   KEGG R03344

47. MNXR21245_i
   H2O + N5-hydroxy-L-ornithine <-> H(+) + L-ornithinium(1+) + dioxygen  (intracellular)

48. MNXR23444_i, EC 1.14.99.40
   H(+) + NADH(2-) + FMNH2 + dioxygen <-> 5,6-dimethylbenzimidazole + D-erythrose 4-phosphate(2-) + unknown + NAD(+)  (intracellular)

49. MNXR24134_i
   selenophosphate + tRNA containing 5-methylaminomethyl-2-thiouridylate <-> tRNA containing 5-methylaminomethyl-2-selenouridine + unknown  (intracellular)
   Genes: MetaCyc_GCXG_1850_MONOMER

50. L-Histidinol:NAD+ oxidoreductase, EC 1.1.1.23
   3 H(+) + 2 NADH(2-) + L-histidine zwitterion <-> L-histidinol(1+) + H2O + 2 NAD(+)  (intracellular)
   Genes: hisD or MetaCyc_GCXG_4703_MONOMER
   KEGG R01158

51. MNXR3068_i, EC 1.1.1.286, 1.1.1.41
   D-threo-isocitrate(3-) + NAD(+) <-> NADH(2-) + CO(2) + 2-oxoglutarate  (intracellular)
   Genes: MetaCyc_GCXG_2839_MONOMER or MetaCyc_GCXG_2840_MONOMER

52. dTDP-4-amino-4,6-dideoxy-D-galactose:2-oxoglutarate aminotransferase, EC 2.6.1.-, 2.6.1.59
   dTDP-4-amino-4,6-dideoxy-D-galactose + 2-oxoglutarate <-> dTDP-4-dehydro-6-deoxy-alpha-D-glucose + L-glutamate  (intracellular)
   KEGG R04438

53. MNXR63924_i, EC 2.4.1.-
   2 H(+) + diphosphate(3-) + AMP + glutamyl-queuosine at position 34 of a tRNAAsp <-> ATP + L-glutamate + queuosine at position 34 of a tRNAAsp  (intracellular)
   Genes: MetaCyc_GCXG_4994_MONOMER

54. MNXR37108_i, EC 6.3.2.17
   a tetrahydrofolate-glutamate + ATP + L-glutamate <-> a tetrahydrofolate-glutamate + ADP + phosphate  (intracellular)
   Genes: MetaCyc_GCXG_3340_MONOMER

55. MNXR37935_i, EC 6.3.2.17
   a 5,10-methylene-tetrahydrofolate + ATP + L-glutamate <-> a 5,10-methylene-tetrahydrofolate + ADP + phosphate  (intracellular)

56. MNXR63614_i, EC 6.3.5.11
   2 H2O + 2 ATP + 2 L-glutamine zwitterion + cobyrinate <-> 3 H(+) + 2 ADP + 2 L-glutamate + 2 phosphate + cob(II)yrinic acid a,c diamide(4-)  (intracellular)
   Genes: MetaCyc_GCXG_1476_MONOMER

57. MNXR62101_i, EC 1.16.8.1
   3 H(+) + flavin mononucleotide + 2 cob(I)yrinate a,c-diamide <-> FMNH2 + 2 cob(II)yrinic acid a,c diamide(4-)  (intracellular)

58. MNXR37110_i, EC 6.3.2.17
   ATP + an N10-formyl-tetrahydrofolate + L-glutamate <-> ADP + an N10-formyl-tetrahydrofolate + phosphate  (intracellular)

59. MNXR61606_i, EC 2.6.1.57
   2-oxoglutarate + aromatic amino acid <-> L-glutamate + an aromatic oxo-acid  (intracellular)
   Genes: MetaCyc_GCXG_1064_MONOMER or MetaCyc_GCXG_3372_MONOMER

60. MNXR62298_i
   2 H(+) + 2 N5-formyl-N5-hydroxy-L-ornithine + 2 L-threonine zwitterion + 2 L-serine + L-argininium(1+) + L-tyrosine zwitterion + L-lysinium(1+) + L-2,4-diazaniumylbutyrate + L-glutamate <-> 2 H(+) + ferribactin + 12 H2O  (intracellular)

61. MNXR62299_i
   H(+) + H2O + pyoverdine I <-> ferribactin + dioxygen  (intracellular)

62. MNXR61977_i, EC 1.14.99.3
   2 H(+) + 3 AH2 + heme b + 3 dioxygen <-> Fe(2+) + 3 H2O + biliverdin(2-) + carbon monoxide + 3 an oxidized electron acceptor  (intracellular)
   Genes: MetaCyc_GCXG_861_MONOMER or MetaCyc_GCXG_4358_MONOMER

63. MNXR57577_i, EC 4.1.99.17
   3 H(+) + 5'-deoxyadenosine + formate + L-methionine zwitterion + 4-amino-2-methyl-5-phosphonatomethylpyrimidine(2-) + carbon monoxide <-> S-adenosyl-L-methionine + 5-amino-1-(5-phosphonato-D-ribosyl)imidazol-3-ium  (intracellular)

64. S-adenosyl-L-methionine:uroporphyrinogen-III C-methyltransferase, EC 2.1.1.107
   H(+) + S-adenosyl-L-homocysteine + precorrin-1(8-) <-> S-adenosyl-L-methionine + uroporphyrinogen III(8-)  (intracellular)
   Genes: MetaCyc_GCXG_2827_MONOMER
   KEGG R07237

65. MNXR24120_i, EC 2.4.99.17
   2 H(+) + an epoxyqueuosine34 in tRNA + adenine + L-methionine zwitterion <-> a 7-aminomethyl-7-deazaguanosine34 in tRNA + S-adenosyl-L-methionine  (intracellular)
   Genes: MetaCyc_GCXG_4065_MONOMER

66. MNXR63854_i, EC 2.4.2.29
   7-ammoniomethyl-7-deazaguanine + a guanine34 in tRNA <-> a 7-aminomethyl-7-deazaguanosine34 in tRNA + guanine  (intracellular)

67. MNXR24172_i, EC 3.2.2.1
   H2O + guanosine <-> aldehydo-D-ribose + guanine  (intracellular)

68. MNXR22786_i
   H(+) + ribose-1-arsenate + dihydrolipoate <-> lipoate + aldehydo-D-ribose + arsenite(1-)  (intracellular)
   Genes: MetaCyc_GCXG_1149_MONOMER

69. MNXR6175_i, EC 3.2.2.3
   H2O + uridine <-> uracil + aldehydo-D-ribose  (intracellular)

70. MNXR62118_i, EC 2.7.1.15
   H(+) + ADP + D-ribose 5-phosphate <-> aldehydo-D-ribose + ATP  (intracellular)
   Genes: MetaCyc_GCXG_2163_MONOMER

71. MNXR24137_i, EC 3.2.2.27
   uracil + an AP(apurinic or apyrimidinic) site created by glycosylic bond cleavage <-> a DNA with uracil  (intracellular)
   Genes: MetaCyc_GCXG_941_MONOMER

72. MNXR24028_i, EC 1.20.4.1
   H2O + arsenite(1-) + an oxidized glutaredoxin <-> a reduced glutaredoxin + arsenate(2-)  (intracellular)
   Genes: MetaCyc_GCXG_1149_MONOMER

73. MNXR20655_i, EC 1.8.4.-
   2 glutathione + an oxidized glutaredoxin <-> glutathione disulfide(2-) + a reduced glutaredoxin  (intracellular)

74. MNXR62085_i, EC 2.4.2.29
   H(+) + queuine + a guanine34 in tRNA <-> guanine + queuosine at position 34 of a tRNA  (intracellular)
   Genes: MetaCyc_GCXG_4064_MONOMER

75. MNXR49556_i
   an epoxyqueuosine34 in tRNA <-> queuosine at position 34 of a tRNA  (intracellular)

76. MNXR49040_i, EC 2.8.1.6
   H(+) + biotin + 2 5'-deoxyadenosine + 2 L-methionine zwitterion + an unsulfurated sulfur acceptor <-> dethiobiotin(1-) + 2 S-adenosyl-L-methionine + S-sulfanyl-[acceptor]  (intracellular)
   Genes: MetaCyc_GCXG_682_MONOMER

77. MNXR24845_i, EC 2.1.1.33
   S-adenosyl-L-homocysteine + N7-methylguanine46 in tRNA <-> guanine46 in tRNA + S-adenosyl-L-methionine  (intracellular)
   Genes: MetaCyc_GCXG_563_MONOMER

78. MNXR63990_i, EC 2.8.1.8
   2 5'-deoxyadenosine + 2 L-methionine zwitterion + a [lipoyl-carrier protein] N6-lipoyl-L-lysine <-> 2 S-adenosyl-L-methionine + a [lipoyl-carrier protein] N6-octanoyl-L-lysine + 2 hydrogen sulfide  (intracellular)
   Genes: MetaCyc_GCXG_4238_MONOMER

79. MNXR63989_i, EC 2.3.1.181
   an octanoyl-[acp] + lipoylprotein <-> a [lipoyl-carrier protein] N6-octanoyl-L-lysine + holo-[acyl-carrier protein]  (intracellular)
   Genes: MetaCyc_GCXG_4239_MONOMER

80. MNXR37316_i, EC 2.3.1.41
   a 3-oxo-cis-Δ9-hexadecenoyl-[acp] + CO(2) + holo-[acyl-carrier protein] <-> a cis-Δ7-tetradecenoyl-[acp] + a malonyl-[acp]  (intracellular)

81. MNXR62017_i, EC 2.3.1.39
   H(+) + holo-[acyl-carrier protein] + malonyl-CoA <-> CoA + a malonyl-[acp]  (intracellular)
   Genes: MetaCyc_GCXG_3193_MONOMER

82. MNXR37880_i, EC 2.3.1.41
   CO(2) + a 3-oxo-hexanoyl-[acp] + holo-[acyl-carrier protein] <-> a butyryl-[acp] + a malonyl-[acp]  (intracellular)

83. MNXR36778_i, EC 2.3.1.179
   a 3-oxo-cis-vaccenoyl-[acp] + CO(2) + holo-[acyl-carrier protein] <-> a palmitoleoyl-[acp] + a malonyl-[acp]  (intracellular)
   Genes: MetaCyc_GCXG_1816_MONOMER

84. MNXR37224_i, EC 2.3.1.-
   (KDO)2-(palmitoleoyl)-lipid IVA + holo-[acyl-carrier protein] <-> a palmitoleoyl-[acp] + (KDO)2-lipid IVA  (intracellular)
   Genes: MetaCyc_GCXG_3476_MONOMER

85. MNXR37888_i, EC 3.1.2.14
   H2O + a palmitoleoyl-[acp] <-> H(+) + holo-[acyl-carrier protein] + palmitoleate  (intracellular)

86. MNXR37890_i, EC 3.1.2.14
   H(+) + cis-vaccenate + holo-[acyl-carrier protein] <-> a cis-vaccenoyl-[acp] + H2O  (intracellular)

87. MNXR23894_i
   H(+) + a cis-vaccen-2-enoyl-[acp] + NADPH <-> a cis-vaccenoyl-[acp] + NADP(+)  (intracellular)

88. MNXR21506_i, EC 1.1.1.100
   H(+) + a 3-oxo-glutaryl-[acp] methyl ester + NADPH <-> a 3R-hydroxyglutaryl-[acp] methyl ester + NADP(+)  (intracellular)

89. MNXR21507_i, EC 4.2.1.59
   a 3R-hydroxyglutaryl-[acp] methyl ester <-> an enoylglutaryl-[acp] methyl ester + H2O  (intracellular)

90. MNXR21508_i, EC 1.3.1.10
   H(+) + an enoylglutaryl-[acp] methyl ester + NADPH <-> a glutaryl-[acp] methyl ester + NADP(+)  (intracellular)

91. MNXR37413_i, EC 2.3.1.41
   a 3-oxo-pimelyl-[acp] methyl ester + CO(2) + holo-[acyl-carrier protein] <-> a glutaryl-[acp] methyl ester + a malonyl-[acp]  (intracellular)

92. MNXR62388_i, EC 2.3.1.180
   a 3-oxo-glutaryl-[acp] methyl ester + CoA + CO(2) <-> a malonyl-[acp] + malonyl-CoA methyl ester  (intracellular)

93. MNXR37931_i
   a cis-Δ3-decenoyl-[acp] + a malonyl-[acp] <-> a 3-oxo-cis-Δ5-dodecenoyl-[acp] + CO(2) + holo-[acyl-carrier protein]  (intracellular)
   Genes: MetaCyc_GCXG_277_MONOMER or MetaCyc_GCXG_1816_MONOMER

94. MNXR24130_i, EC 1.1.1.100
   H(+) + a 3-oxo-cis-Δ5-dodecenoyl-[acp] + NADPH <-> a 3R-hydroxy cis Δ5-dodecenoyl-[acp] + NADP(+)  (intracellular)

95. MNXR24131_i, EC 4.2.1.59
   a trans-Δ3-cis-Δ5-dodecenoyl-[acp] + H2O <-> a 3R-hydroxy cis Δ5-dodecenoyl-[acp]  (intracellular)

96. MNXR23874_i, EC 1.1.1.100
   H(+) + NADPH + a 3-oxo-dodecanoyl-[acp] <-> a (R)-3-hydroxydodecanoyl-[acp] + NADP(+)  (intracellular)

97. 2-dehydro-D-gluconate:NADP+ 2-oxidoreductase, EC 1.1.1.274
   H(+) + NADPH + 2,5-didehydro-D-gluconate <-> NADP(+) + 2-dehydro-D-gluconate  (intracellular)
   Genes: MetaCyc_GCXG_4409_MONOMER
   KEGG R05823

98. D-Gluconate:acceptor 2-oxidoreductase, EC 1.1.99.3
   AH2 + 2-dehydro-D-gluconate <-> D-gluconate + an oxidized electron acceptor  (intracellular)
   Genes: MetaCyc_GCXG_2478_MONOMER
   KEGG R01742

99. 4-cresol:acceptor oxidoreductase (methyl-hydroxylating), EC 1.17.99.1
   H2O + 4-methylphenol + an oxidized electron acceptor <-> 2 H(+) + AH2 + 4-hydroxybenzaldehyde  (intracellular)
   KEGG R07223

100. L-sorbose:acceptor 1-oxidoreductase, EC 1.1.99.32
   AH2 + L-xylo-hexos-2-ulose <-> L-sorbopyranose + an oxidized electron acceptor  (intracellular)
   KEGG R09551

101. MNXR62503_i, EC 1.1.1.-
   AH2 + 5-methyl-3-oxo-4-hexenoyl-CoA <-> 3-hydroxy-5-methylhex-4-enoyl-CoA + an oxidized electron acceptor  (intracellular)

102. MNXR63686_i, EC 1.1.1.-
   H(+) + 2-dehydro-L-idonate + AH2 <-> L-sorbosone 2,6-lactone + H2O + an oxidized electron acceptor  (intracellular)
   Genes: MetaCyc_GCXG_2626_MONOMER

103. MNXR63616_i
   L-xylo-hexos-2-ulose <-> L-sorbosone 2,6-lactone  (intracellular)

104. MNXR62089_i, EC 1.1.99.-
   octan-1-ol + an oxidized electron acceptor <-> AH2 + octanal  (intracellular)

105. MNXR64202_i, EC 1.14.13.-
   H2O + 4-methylphenol + an oxidized electron acceptor <-> AH2 + dioxygen + toluene  (intracellular)

106. MNXR63618_i
   H(+) + ascorbate + AH2 <-> L-sorbosone 1,4-lactone + an oxidized electron acceptor  (intracellular)
   Genes: MetaCyc_GCXG_2626_MONOMER

107. MNXR63617_i
   L-xylo-hexos-2-ulose <-> L-sorbosone 1,4-lactone  (intracellular)

108. MNXR62502_i, EC 1.3.99.-
   AH2 + (2E)-5-methylhexa-2,4-dienoyl-CoA <-> 5-methylhex-4-enoyl-CoA + an oxidized electron acceptor  (intracellular)

109. MNXR57578_i, EC 4.1.99.19
   2 H(+) + 2-iminoacetate + 5'-deoxyadenosine + L-methionine zwitterion + 4-methylphenol + an oxidized electron acceptor <-> S-adenosyl-L-methionine + AH2 + L-tyrosine zwitterion  (intracellular)

110. D-Sorbitol:(acceptor) 1-oxidoreductase, EC 1.1.99.21
   AH2 + L-sorbopyranose <-> D-glucitol + an oxidized electron acceptor  (intracellular)
   KEGG R01697

111. MNXR24277_i
   S-adenosyl-L-homocysteine + a methylated ribosomal protein L11 <-> S-adenosyl-L-methionine + a non-methylated ribosomal protein L11  (intracellular)
   Genes: MetaCyc_GCXG_5128_MONOMER

112. MNXR21233_i
   S-adenosyl-L-methionine + salicylate + 2 L-cysteine zwitterion + NADPH <-> pyochelin + S-adenosyl-L-homocysteine + 4 H2O + NADP(+)  (intracellular)
   Genes: MetaCyc_GCXG_4467_MONOMER

113. MNXR61903_i, EC 2.1.1.80
   S-adenosyl-L-methionine + peptidyl-glutamate <-> a protein-L-glutamate--O5-methyl-ester + S-adenosyl-L-homocysteine  (intracellular)
   Genes: MetaCyc_GCXG_354_MONOMER or MetaCyc_GCXG_3586_MONOMER

114. MNXR62022_i, EC 3.1.1.61
   methanol + peptidyl-glutamate <-> a protein-L-glutamate--O5-methyl-ester + H2O  (intracellular)
   Genes: MetaCyc_GCXG_352_MONOMER or MetaCyc_GCXG_1663_MONOMER or MetaCyc_GCXG_3944_MONOMER

115. MNXR49698_i, EC 2.1.1.-
   S-adenosyl-L-homocysteine + a methylated methyl acceptor <-> S-adenosyl-L-methionine + a demethylated methyl acceptor  (intracellular)

116. MNXR61507_i, EC 2.3.1.184
   H(+) + 5'-S-methyl-5'-thioadenosine + an acyl-homoserine lactone + holo-[acyl-carrier protein] <-> S-adenosyl-L-methionine + acyl-[acyl-carrier protein]  (intracellular)
   Genes: MetaCyc_GCXG_3716_MONOMER

117. acyl-ACP:1-acyl-sn-glycerol-3-phosphate 2-O-acyltransferase, EC 2.3.1.51
   a 1,2-diacylglycerol-3-phosphate + holo-[acyl-carrier protein] <-> 1-acyl-sn-glycerol 3-phosphate + acyl-[acyl-carrier protein]  (intracellular)
   Genes: MetaCyc_GCXG_184_MONOMER
   KEGG R09381

118. acyl-ACP:sn-glycerol-3-phosphate 1-O-acyltransferase, EC 2.3.1.15
   sn-glycerol 3-phosphate(2-) + acyl-[acyl-carrier protein] <-> 1-acyl-sn-glycerol 3-phosphate + holo-[acyl-carrier protein]  (intracellular)
   Genes: MetaCyc_GCXG_765_MONOMER or MetaCyc_GCXG_3194_MONOMER or MetaCyc_GCXG_3914_MONOMER
   KEGG R09380

119. MNXR37414_i, EC 2.3.1.47
   H(+) + a pimelyl-[acp] + L-alanine zwitterion <-> 8-amino-7-oxononanoic acid zwitterion + CO(2) + holo-[acyl-carrier protein]  (intracellular)
   Genes: MetaCyc_GCXG_683_MONOMER

120. MNXR37201_i, EC 2.3.1.-
   holo-[acyl-carrier protein] + Kdo2-lipid A(6-) <-> (KDO)2-(lauroyl)-lipid IVA + a myristoyl-[acp]  (intracellular)
   Genes: MetaCyc_GCXG_3476_MONOMER

121. MNXR37885_i, EC 2.3.1.41
   CO(2) + a 3-oxo-palmitoyl-[acp] + holo-[acyl-carrier protein] <-> a myristoyl-[acp] + a malonyl-[acp]  (intracellular)

122. MNXR37202_i, EC 2.3.1.-
   (KDO)2-(palmitoleoyl-myristoyl)-lipid A + holo-[acyl-carrier protein] <-> a myristoyl-[acp] + (KDO)2-(palmitoleoyl)-lipid IVA  (intracellular)
   Genes: MetaCyc_GCXG_3476_MONOMER

123. MNXR37883_i, EC 2.3.1.41
   CO(2) + a 3-oxo-dodecanoyl-[acp] + holo-[acyl-carrier protein] <-> a decanoyl-[acp] + a malonyl-[acp]  (intracellular)

124. MNXR37881_i, EC 2.3.1.41
   CO(2) + a 3-oxo-octanoyl-[acp] + holo-[acyl-carrier protein] <-> a malonyl-[acp] + a hexanoyl-[acp]  (intracellular)

125. MNXR47463_i, EC 2.3.1.41
   CO(2) + an acetoacetyl-[acp] + holo-[acyl-carrier protein] <-> acetyl-[acyl-carrier protein] + a malonyl-[acp]  (intracellular)
   Genes: MetaCyc_GCXG_1199_MONOMER or MetaCyc_GCXG_1577_MONOMER or MetaCyc_GCXG_1816_MONOMER or MetaCyc_GCXG_3190_MONOMER or MetaCyc_GCXG_3522_MONOMER or MetaCyc_GCXG_3571_MONOMER

126. MNXR20525_i, EC 2.3.1.-
   acetyl-[acyl-carrier protein] + CO(2) <-> a malonyl-[acp]  (intracellular)

127. MNXR37884_i, EC 2.3.1.41
   CO(2) + a 3-oxo-myristoyl-[acp] + holo-[acyl-carrier protein] <-> a dodecanoyl-[acp] + a malonyl-[acp]  (intracellular)

128. MNXR36837_i, EC 2.3.1.41
   CO(2) + a 3-oxoacyl-[acp] + holo-[acyl-carrier protein] <-> a 2,3,4-saturated fatty acyl-[acp] + a malonyl-[acp]  (intracellular)
   Genes: MetaCyc_GCXG_1199_MONOMER or MetaCyc_GCXG_1577_MONOMER or MetaCyc_GCXG_1816_MONOMER or MetaCyc_GCXG_3190_MONOMER or MetaCyc_GCXG_3522_MONOMER or MetaCyc_GCXG_3571_MONOMER